L-aspartate degradation III (anaerobic) in Phenylobacterium zucineum
Subsystem of Phenylobacterium-zucineum (paromita98/RECONSTRUCTION-OF-GENOME-SCALE-METABOLIC-MODEL), a genome-scale metabolic model of Phenylobacterium zucineum. It holds 4 reactions and 2 genes.

reaction | equation | compartment | EC | gene rule | PMID
L-Glutamate:ammonia ligase (ADP-forming) | NH3 + ATP + L-Glutamate => H+ + ADP + Phosphate + L-Glutamine | cytosol | 6.3.1.2 | NC_011144_1_1775431_1774046 | -
L-Aspartate ammonia-lyase | L-Aspartate => NH3 + Fumarate | cytosol | 4.3.1.1 | NC_011144_1_864980_863595 | -
glutamine synthetase, putative | NH3 + ATP + Undecaprenyl-diphospho-N-acetylmuramoyl-(N-acetylglucosamine)-L-alanyl-D-glutamyl-L-lysyl-D-alanyl-D-alanine => H+ + ADP + Phosphate + Undecaprenyl-diphospho-N-acetylmuramoyl-(N-acetylglucosamine)-L-alanyl-D-glutaminyl-L-lysyl-D-alanyl-D-alanine | cytosol | 6.3.1.2 | NC_011144_1_1775431_1774046 | -
glutamine synthetase, putative | NH3 + ATP + Undecaprenyl-diphospho-N-acetylmuramoyl--N-acetylglucosamine-L-ala-D-glu-meso-2-6-diaminopimeloyl-D-ala-D-ala => H+ + ADP + Phosphate + Undecaprenyl-diphospho-N-acetylmuramoyl-(N-acetylglucosamine)-L-alanyl-D-glutaminyl-meso-2,6-diaminopimeloyl-D-alanyl-D-alanine | cytosol | 6.3.1.2 | NC_011144_1_1775431_1774046 | -